iML1515_trimmed_acetate_fva99 (PhysiCelldFBA/dfba_sbml_models): Tyrosine, Tryptophan, and Phenylalanine Metabolism
Organism: Escherichia coli str. K-12 substr. MG1655
20 reactions and 22 genes.
The model file names no subsystems; reactions are grouped by the subsystem or pathway that their identifiers have in BiGG, VMH, KEGG or MetaCyc, so a group may be only a fragment of its pathway.

1. 3-deoxy-D-arabino-heptulosonate 7-phosphate synthetase, EC 2.5.1.54
   D-Erythrose 4-phosphate + H2O + Phosphoenolpyruvate -> 2-Dehydro-3-deoxy-D-arabino-heptonate 7-phosphate + Phosphate  (cytosol)
   Genes: aroF or aroG or aroH
   Rhea 14718, 14719; KEGG R01826; MetaNetX MNXR97218

2. 3-dehydroquinate synthase, EC 4.2.3.4
   2-Dehydro-3-deoxy-D-arabino-heptonate 7-phosphate -> 3-Dehydroquinate + Phosphate  (cytosol)
   Genes: aroB
   Rhea 21968, 21970; KEGG R03083; MetaNetX MNXR97447

3. 3-dehydroquinate dehydratase, irreversible, EC 4.2.1.10
   3-Dehydroquinate -> 3-Dehydroshikimate + H2O  (cytosol)
   Genes: aroD
   Rhea 21099, 21097; KEGG R03084; MetaNetX MNXR97449

4. Shikimate dehydrogenase, EC 1.1.1.25, 1.1.1.282
   3-Dehydroshikimate + H+ + NADPH -> NADP+ + Shikimate  (cytosol)
   Genes: aroE or ydiB
   Rhea 17739, 17738; KEGG R02413; MetaNetX MNXR104378

5. Shikimate kinase, EC 2.7.1.71
   ATP + Shikimate -> ADP + H+ + Shikimate 5-phosphate  (cytosol)
   Genes: aroK or aroL
   Rhea 13121, 13122; KEGG R02412; MetaNetX MNXR104379

6. 3-phosphoshikimate 1-carboxyvinyltransferase, EC 2.5.1.19
   Phosphoenolpyruvate + Shikimate 5-phosphate -> 5-O-(1-Carboxyvinyl)-3-phosphoshikimate + Phosphate  (cytosol)
   Genes: aroA
   Rhea 21259, 21257; KEGG R03460; MetaNetX MNXR103226

7. Chorismate synthase, EC 4.2.3.5
   5-O-(1-Carboxyvinyl)-3-phosphoshikimate -> Chorismate + Phosphate  (cytosol)
   Genes: aroC
   Rhea 21020, 21023; KEGG R01714; MetaNetX MNXR96709

8. Anthranilate synthase, EC 4.1.3.27
   Chorismate + L-Glutamine -> Anthranilate + L-Glutamate + H+ + Pyruvate  (cytosol)
   Genes: trpD and trpE
   Rhea 21734, 21733; KEGG R00986; MetaNetX MNXR95843

9. Anthranilate phosphoribosyltransferase, EC 2.4.2.18
   Anthranilate + 5-Phospho-alpha-D-ribose 1-diphosphate -> Diphosphate + N-(5-Phospho-D-ribosyl)anthranilate  (cytosol)
   Genes: trpD
   Rhea 11771, 11770; KEGG R01073; MetaNetX MNXR95842

10. Phosphoribosylanthranilate isomerase (irreversible), EC 5.3.1.24
   N-(5-Phospho-D-ribosyl)anthranilate -> 1-(2-Carboxyphenylamino)-1-deoxy-D-ribulose 5-phosphate  (cytosol)
   Genes: trpC
   Rhea 21543, 21542; KEGG R03509; MetaNetX MNXR103156

11. Indole-3-glycerol-phosphate synthase, EC 4.1.1.48
   1-(2-Carboxyphenylamino)-1-deoxy-D-ribulose 5-phosphate + H+ -> C'-(3-Indolyl)-glycerol 3-phosphate + CO2 + H2O  (cytosol)
   Genes: trpC
   Rhea 23476, 23479; KEGG R03508; MetaNetX MNXR100814

12. Tryptophan synthase (indoleglycerol phosphate), EC 4.1.2.8, 4.2.1.20
   C'-(3-Indolyl)-glycerol 3-phosphate -> Glyceraldehyde 3-phosphate + Indole  (cytosol)
   Genes: trpA and trpB
   Rhea 14082, 14081; KEGG R02340; MetaNetX MNXR99889

13. Tryptophanase (L-tryptophan), EC 4.1.99.1
   H2O + L-Tryptophan <-> Indole + Ammonium + Pyruvate  (cytosol)
   Genes: tnaA
   Rhea 19556, 19553; KEGG R00673; MetaNetX MNXR104941

14. Tryptophan synthase (indole), EC 4.2.1.122, 4.2.1.20
   Indole + L-Serine -> H2O + L-Tryptophan  (cytosol)
   Genes: trpA and trpB
   Rhea 26436, 26435; KEGG R00674; MetaNetX MNXR104946

15. Tryptophan synthase (indoleglycerol phosphate), EC 4.2.1.20
   C'-(3-Indolyl)-glycerol 3-phosphate + L-Serine -> Glyceraldehyde 3-phosphate + H2O + L-Tryptophan  (cytosol)
   Genes: trpA and trpB
   Rhea 10535, 10533; KEGG R02722; MetaNetX MNXR104343

16. Phenylalanine transaminase, EC 2.6.1.57, 2.6.1.5, 2.6.1.9, 2.6.1.1
   L-Glutamate + Phenylpyruvate -> 2-Oxoglutarate + L-Phenylalanine  (cytosol)
   Genes: tyrB or aspC or ilvE
   Rhea 25153, 25155; KEGG R00694; MetaNetX MNXR126234

17. Tyrosine transaminase, EC 2.6.1.57, 2.6.1.5, 2.6.1.9, 2.6.1.1
   3-(4-Hydroxyphenyl)pyruvate + L-Glutamate -> 2-Oxoglutarate + L-Tyrosine  (cytosol)
   Genes: tyrB or aspC or ilvE
   Rhea 15094, 15096; KEGG R00734; MetaNetX MNXR105000

18. Chorismate mutase, EC 5.4.99.5
   Chorismate -> Prephenate  (cytosol)
   Genes: pheA or tyrA
   Rhea 13897, 13899; KEGG R01715; MetaNetX MNXR96708

19. Prephenate dehydratase, EC 4.2.1.91, 4.2.1.51
   H+ + Prephenate -> CO2 + H2O + Phenylpyruvate  (cytosol)
   Genes: pheA
   Rhea 21648, 21649; KEGG R01373; MetaNetX MNXR126086

20. Prephenate dehydrogenase, EC 1.3.1.12
   NAD+ + Prephenate -> 3-(4-Hydroxyphenyl)pyruvate + CO2 + NADH  (cytosol)
   Genes: tyrA
   Rhea 13872, 13870; KEGG R01728; MetaNetX MNXR103121

Genes: aroE, ydiB, tnaA, trpA, trpB, aroA, trpD, trpE, pheA, tyrA, aroC, trpC, aroD, aroF, aroG, aroH, tyrB, aspC, ilvE, aroK, aroL, aroB